One subsystem of B_eggerthii (behzadk/ParaGEM), a genome-scale metabolic model of an organism or community that the file does not name: 24 reactions and 26 genes.
The model file names no subsystems; reactions are grouped by the subsystem or pathway that their identifiers have in BiGG, VMH, KEGG or MetaCyc, so a group may be only a fragment of its pathway.

1. 3-deoxy-D-arabino-heptulosonate 7-phosphate synthetase, EC 2.5.1.54
   D-Erythrose 4-phosphate + H2O + Phosphoenolpyruvate -> 2-Dehydro-3-deoxy-D-arabino-heptonate 7-phosphate + Phosphate  (cytosol)
   Genes: EEC55589_1

2. 3-dehydroquinate synthase, EC 4.2.3.4
   2-Dehydro-3-deoxy-D-arabino-heptonate 7-phosphate -> 3-Dehydroquinate + Phosphate  (cytosol)
   Genes: EEC52456_1 or EEC54910_1

3. 3-dehydroquinate dehydratase, irreversible, EC 4.2.1.10
   3-Dehydroquinate -> 3-Dehydroshikimate + H2O  (cytosol)
   Genes: EEC52791_1

4. Shikimate dehydrogenase, EC 1.1.1.282
   3-Dehydroshikimate + H+ + NADPH <-> NADP+ + Shikimate  (cytosol)
   Genes: EEC54838_1

5. Shikimate kinase, EC 2.7.1.71
   ATP + Shikimate -> ADP + H+ + Shikimate 5-phosphate  (cytosol)
   Genes: EEC52456_1

6. 3-phosphoshikimate 1-carboxyvinyltransferase, EC 2.5.1.19
   Phosphoenolpyruvate + Shikimate 5-phosphate <-> 5-O-(1-Carboxyvinyl)-3-phosphoshikimate + Phosphate  (cytosol)
   Genes: EEC54903_1

7. Chorismate synthase, EC 4.2.3.5
   5-O-(1-Carboxyvinyl)-3-phosphoshikimate -> Chorismate + Phosphate  (cytosol)
   Genes: EEC55480_1

8. Anthranilate synthase, EC 4.1.3.27
   Chorismate + L-Glutamine -> Anthranilate + L-Glutamate + H+ + Pyruvate  (cytosol)
   Genes: EEC54057_1 or EEC54059_1 or EEC54905_1 or (EEC54058_1 and EEC54059_1)

9. Anthranilate phosphoribosyltransferase, EC 2.4.2.18
   Anthranilate + 5-Phospho-alpha-D-ribose 1-diphosphate -> Diphosphate + N-(5-Phospho-D-ribosyl)anthranilate  (cytosol)
   Genes: EEC54057_1 or EEC54059_1

10. Phosphoribosylanthranilate isomerase (irreversible), EC 5.3.1.24
   N-(5-Phospho-D-ribosyl)anthranilate -> 1-(2-Carboxyphenylamino)-1-deoxy-D-ribulose 5-phosphate  (cytosol)
   Genes: EEC54055_1

11. Indole-3-glycerol-phosphate synthase, EC 4.1.1.48
   1-(2-Carboxyphenylamino)-1-deoxy-D-ribulose 5-phosphate + H+ -> C'-(3-Indolyl)-glycerol 3-phosphate + CO2 + H2O  (cytosol)
   Genes: EEC54056_1

12. Tryptophan synthase (indoleglycerol phosphate), EC 4.2.1.20
   C'-(3-Indolyl)-glycerol 3-phosphate + L-Serine -> Glyceraldehyde 3-phosphate + H2O + L-Tryptophan  (cytosol)
   Genes: EEC54054_1 or (EEC53312_1 and EEC54054_1) or (EEC54054_1 and EEC54061_1)

13. Tryptophanase (L-tryptophan), EC 4.1.99.1
   H2O + L-Tryptophan <-> Indole + Ammonium + Pyruvate  (cytosol)
   Genes: EEC53679_1

14. Tryptophan synthase (indole), EC 4.2.1.20
   Indole + L-Serine -> H2O + L-Tryptophan  (cytosol)
   Genes: EEC53312_1 or EEC54061_1

15. Tryptophan synthase (indoleglycerol phosphate), EC 4.2.1.20
   C'-(3-Indolyl)-glycerol 3-phosphate -> Glyceraldehyde 3-phosphate + Indole  (cytosol)
   Genes: EEC54054_1

16. Phenylalanine transaminase, EC 2.6.1.9
   2-Oxoglutarate + L-Phenylalanine <-> L-Glutamate + Phenylpyruvate  (cytosol)
   Genes: EEC52098_1 or EEC52893_1 or EEC55590_1

17. Tyrosine transaminase, EC 2.6.1.1, 2.6.1.5, 2.6.1.57
   2-Oxoglutarate + L-Tyrosine <-> 3-(4-Hydroxyphenyl)pyruvate + L-Glutamate  (cytosol)
   Genes: EEC52098_1 or EEC52893_1 or EEC55590_1

18. Indolepyruvate ferredoxin oxidoreductase (hydroxyphenylpyvurate)
   3-(4-Hydroxyphenyl)pyruvate + CoA + Ferredoxin (oxidized form 4:2) <-> CO2 + H+ + 4 Hydroxyphenylacetyl CoA C29H42N7O18P3S + Ferredoxin (reduced form 4:2)  (cytosol)
   Genes: EEC54373_1 and EEC54374_1 and EEC54376_1 and EEC54377_1

19. Indolepyruvate ferredoxin oxidoreductase (phenylpyvurate)
   CoA + Phenylpyruvate + Ferredoxin (oxidized form 4:2) <-> CO2 + H+ + Phenylacetyl-CoA + Ferredoxin (reduced form 4:2)  (cytosol)
   Genes: EEC54373_1 and EEC54374_1 and EEC54376_1 and EEC54377_1

20. Indolepyruvate ferredoxin oxidoreductase
   CoA + Indolepyruvate + Ferredoxin (oxidized form 4:2) <-> CO2 + H+ + Ferredoxin (reduced form 4:2) + S-2-(indol-3-yl)acetyl-CoA  (cytosol)
   Genes: EEC54373_1 and EEC54374_1 and EEC54376_1 and EEC54377_1

21. Chorismate mutase, EC 5.4.99.5
   Chorismate -> Prephenate  (cytosol)
   Genes: EEC55588_1 or EEC55589_1 or EEC55591_1

22. Prephenate dehydrogenase, EC 1.3.1.12
   NAD+ + Prephenate -> 3-(4-Hydroxyphenyl)pyruvate + CO2 + NADH  (cytosol)
   Genes: EEC55588_1

23. Prephenate dehydratase, EC 4.2.1.91
   H+ + Prephenate -> CO2 + H2O + Phenylpyruvate  (cytosol)
   Genes: EEC55591_1

24. Indole 3 pyruvate decarboxylase, EC 4.1.1.74
   H+ + Indolepyruvate <-> CO2 + Indole 3 acetaldehyde  (cytosol)

Subsystem: Tyrosine, Tryptophan, and Phenylalanine Metabolism